# Ascorbate and aldarate metabolism - Sphingopyxis sp. 113P3
KEGG pathway sphp00053
Organism: Sphingopyxis sp. 113P3 (Prokaryotes > Bacteria > Alphaproteobacteria > Sphingopyxis)
Derived from the reference map by orthology, which does not show that the pathway is active here.
Class: Metabolism > Carbohydrate metabolism

[UDP-GlcA/GalA biosynthesis, UDP-Glc => UDP-GlcA => UDP-GalA (module M00999, complete in this genome)]
1) UDP-glucose => UDP-glucuronate. UDP-glucose + H2O + 2 NAD+ <=> UDP-glucuronate + 2 NADH + 2 H+ (R00286, EC 1.1.1.22). Catalysed by UDPglucose 6-dehydrogenase: LH20_17590.
2) UDP-glucuronate <=> UDP-D-galacturonate (R01385, EC 5.1.3.6). Catalysed by UDP-glucuronate 4-epimerase: LH20_09085.

[Further reactions]
- L-Gulonate <=> L-Gulono-1,4-lactone. L-Gulono-1,4-lactone + H2O <=> L-Gulonate (R02933, EC 3.1.1.17). Catalysed by gluconolactonase: LH20_07310, LH20_13275, LH20_13605.
- D-Glucuronolactone <=> D-Glucarate. D-Glucuronolactone + NAD+ + 2 H2O <=> D-Glucarate + NADH + H+ (R02957, EC 1.2.1.3). Catalysed by aldehyde dehydrogenase (NAD+): LH20_13080, LH20_16385, LH20_19520.
- 2,5-Dioxopentanoate <=> 2-Oxoglutarate. 2,5-Dioxopentanoate + NADP+ + H2O <=> 2-Oxoglutarate + NADPH + H+ (R00264, EC 1.2.1.3). Catalysed by aldehyde dehydrogenase (NAD+): LH20_13080, LH20_16385, LH20_19520.

[Modules complete in this genome]
- UDP-GlcA/GalA biosynthesis, UDP-Glc => UDP-GlcA => UDP-GalA (M00999)
